One subsystem of BiGGr 1392854_3, a genome-scale metabolic model of Escherichia coli M8 (genome 1392854.3): 16 reactions and 16 genes.
The model file names no subsystems; reactions are grouped by the subsystem or pathway that their identifiers have in BiGG, VMH, KEGG or MetaCyc, so a group may be only a fragment of its pathway.

reaction | equation | compartment | EC | gene rule | PMID
3-isopropylmalate dehydrogenase | (2R,3S)-3-isopropylmalate(2-) + NAD(1-) -> (2S)-2-isopropyl-3-oxosuccinate(2-) + hydron + NADH(2-) | cytosol | 1.1.1.85 | MCKOFHNF_00073 or MCKOFHNF_01977 | -
2-Oxo-4-methyl-3-carboxypentanoate decarboxylation | (2S)-2-isopropyl-3-oxosuccinate(2-) + hydron -> 4-methyl-2-oxopentanoate + CO2 | cytosol | 1.1.1.85 | none (spontaneous) | -
leucine transaminase (irreversible) | 4-methyl-2-oxopentanoate + L-glutamate(1-) -> 2-oxoglutarate(2-) + L-leucine zwitterion | cytosol | 2.6.1.42, 2.6.1.6, 2.6.1.67 | MCKOFHNF_04228 or MCKOFHNF_04592 | -
isoleucine transaminase | 2-oxoglutarate(2-) + L-isoleucine zwitterion <-> (S)-3-methyl-2-oxovalerate + L-glutamate(1-) | cytosol | 2.6.1.42 | MCKOFHNF_04228 | -
valine transaminase | 2-oxoglutarate(2-) + L-valine zwitterion <-> 3-methyl-2-oxobutanoate + L-glutamate(1-) | cytosol | 2.6.1.42, 2.6.1.6 | MCKOFHNF_04228 | -
2-isopropylmalate synthase | 3-methyl-2-oxobutanoate + acetyl-CoA(4-) + H2O -> (2S)-2-isopropylmalate(2-) + coenzyme A(4-) + hydron | cytosol | 2.3.3.13 | MCKOFHNF_00074 | -
2-isopropylmalate hydratase | 2-isopropylmaleate(2-) + H2O <-> (2S)-2-isopropylmalate(2-) | cytosol | 4.2.1.33 | MCKOFHNF_00071 and MCKOFHNF_00072 | -
2-aceto-2-hydroxybutanoate synthase | 2-oxobutanoate + hydron + pyruvate -> (S)-2-acetyl-2-hydroxybutanoate + CO2 | cytosol | 2.2.1.6 | (MCKOFHNF_04128 and MCKOFHNF_04129) or (MCKOFHNF_00076 and MCKOFHNF_00077) | -
ketol-acid reductoisomerase (2-Acetolactate) | (S)-2-acetyl-2-hydroxybutanoate + hydron + NADPH(4-) <-> (2R,3R)-2,3-dihydroxy-3-methylpentanoate + NADP(3-) | cytosol | 1.1.1.86 | MCKOFHNF_04233 | -
Dihydroxy-acid dehydratase (2,3-dihydroxy-3-methylpentanoate) | (2R,3R)-2,3-dihydroxy-3-methylpentanoate -> (S)-3-methyl-2-oxovalerate + H2O | cytosol | 4.2.1.9 | MCKOFHNF_04229 | -
ketol-acid reductoisomerase (2,3-dihydroxy-3-methylbutanoate) | (R)-2,3-dihydroxy-3-methylbutanoate + NADP(3-) <-> (2S)-2-hydroxy-2-methyl-3-oxobutanoate + hydron + NADPH(4-) | cytosol | 1.1.1.383, 1.1.1.86 | MCKOFHNF_04233 | -
acetolactate synthase | hydron + 2 pyruvate -> (2S)-2-hydroxy-2-methyl-3-oxobutanoate + CO2 | cytosol | 2.2.1.6 | (MCKOFHNF_00076 and MCKOFHNF_00077) or (MCKOFHNF_04128 and MCKOFHNF_04129) | -
Valine-pyruvate aminotransferase | 3-methyl-2-oxobutanoate + L-alanine <-> pyruvate + L-valine zwitterion | cytosol | 2.6.1.66 | MCKOFHNF_04023 | -
dihydroxy-acid dehydratase (2,3-dihydroxy-3-methylbutanoate) | (R)-2,3-dihydroxy-3-methylbutanoate -> 3-methyl-2-oxobutanoate + H2O | cytosol | 4.2.1.9 | MCKOFHNF_04229 | -
3-isopropylmalate dehydratase | (2R,3S)-3-isopropylmalate(2-) <-> 2-isopropylmaleate(2-) + H2O | cytosol | 4.2.1.33 | MCKOFHNF_00071 and MCKOFHNF_00072 | -
L-threonine deaminase | L-threonine zwitterion -> 2-oxobutanoate + ammonium | cytosol | 4.3.1.19 | MCKOFHNF_04230 or MCKOFHNF_03578 | -

Genes: MCKOFHNF_04228, MCKOFHNF_00071, MCKOFHNF_00072, MCKOFHNF_04128, MCKOFHNF_04129, MCKOFHNF_00076, MCKOFHNF_00077, MCKOFHNF_04229, MCKOFHNF_04592, MCKOFHNF_00073, MCKOFHNF_01977, MCKOFHNF_04233, MCKOFHNF_00074, MCKOFHNF_04230, MCKOFHNF_03578, MCKOFHNF_04023

Subsystem: Valine, leucine, and isoleucine metabolism